KBase model GCF_000176915.2: Oxidative Phosphorylation
Organism: Pseudodesulfovibrio aespoeensis Aspo-2
12 reactions and 11 genes.
The model file names no subsystems; reactions are grouped by the subsystem or pathway that their identifiers have in BiGG, VMH, KEGG or MetaCyc, so a group may be only a fragment of its pathway.

reaction | equation | compartment | EC | gene rule | PMID
rxn08977_c0: quinone reductase | NADPH + H+ + Ubiquinone-8 => NADP + Ubiquinol-8 | cytosol | 1.6.5.2, 1.6.99.6 | DAES_RS06510 | -
rxn10118_c0: hydrogenase (ubiquinone-8: 2 protons) | 2 H+ [cytosol] + H2 [cytosol] + Ubiquinone-8 [cytosol] => 2 H+ [extracellular space] + Ubiquinol-8 [cytosol] | several | 1.18.99.1 | DAES_RS01895 | -
rxn10126_c0: succinate dehyrdogenase | FADH2 + Ubiquinone-8 => FAD + H+ + Ubiquinol-8 | cytosol | - | DAES_RS10405 and DAES_RS10410 | -
rxn08976_c0: quinone reductase | NADH + H+ + 2-Demethylmenaquinone 8 => NAD + 2-Demethylmenaquinol 8 | cytosol | 1.6.5.2, 1.6.5.3 | DAES_RS10380 | -
rxn10124_c0: NADH dehydrogenase (demethylmenaquinone-8 & 2.8 protons) | NADH [cytosol] + 3.8 H+ [cytosol] + 2-Demethylmenaquinone 8 [cytosol] <=> NAD [cytosol] + 2.8 H+ [extracellular space] + 2-Demethylmenaquinol 8 [cytosol] | several | 1.6.5.3 | DAES_RS06510 | -
rxn08979_c0: quinone reductase | NADPH + H+ + 2-Demethylmenaquinone 8 => NADP + 2-Demethylmenaquinol 8 | cytosol | 1.6.5.2, 1.6.99.6 | DAES_RS06510 | -
rxn10114_c0: formate dehydrogenase (quinone-8: 2 protons) | Formate [cytosol] + 3 H+ [cytosol] + Ubiquinone-8 [cytosol] => CO2 [cytosol] + 2 H+ [extracellular space] + Ubiquinol-8 [cytosol] | several | 1.2.2.1 | DAES_RS00805 and DAES_RS15935 and DAES_RS00800 and DAES_RS14070 | -
rxn10120_c0: Nitrate reductase (Ubiquinol-8) | 2 H+ [cytosol] + Nitrate [cytosol] + Ubiquinol-8 [cytosol] => H2O [cytosol] + 2 H+ [extracellular space] + Nitrite [cytosol] + Ubiquinone-8 [cytosol] | several | 1.7.99.4 | DAES_RS08660 | -
rxn08971_c0: NADH dehydrogenase (menaquinone-8 & 0 protons) | NADH + H+ + Menaquinone 8 => NAD + Menaquinol 8 | cytosol | 1.6.5.3 | DAES_RS10380 | -
rxn10806_c0: cytochrome oxidase bd (menaquinol-8: 2 protons) | 0.5 O2 [cytosol] + 2 H+ [cytosol] + Menaquinol 8 [cytosol] => H2O [cytosol] + 2 H+ [extracellular space] + Menaquinone 8 [cytosol] | several | - | DAES_RS01895 or DAES_RS01890 | -
rxn10123_c0: NADH dehydrogenase (menaquinone-8 & 2 protons) | NADH [cytosol] + 3 H+ [cytosol] + Menaquinone 8 [cytosol] => NAD [cytosol] + 2 H+ [extracellular space] + Menaquinol 8 [cytosol] | several | 1.6.5.3 | DAES_RS06510 | -
rxn08978_c0: NADPH Quinone Reductase (Menaquinone-8) | NADPH + H+ + Menaquinone 8 => NADP + Menaquinol 8 | cytosol | 1.6.99.6 | DAES_RS06510 | -

Genes: DAES_RS06510, DAES_RS01895, DAES_RS10405, DAES_RS10410, DAES_RS10380, DAES_RS00805, DAES_RS15935, DAES_RS00800, DAES_RS14070, DAES_RS08660, DAES_RS01890